Galactose metabolism in Salmonella typhimurium (strain SL1344)
Subsystem of Path2Models BMID000000140711, a genome-scale metabolic model of Salmonella typhimurium (strain SL1344). It holds 29 reactions and 41 genes.
The model assigns no subsystems; reactions are grouped by the KEGG pathway of their KEGG reaction, so a group may be only a fragment of its pathway. Arrows are two-way because the pipeline did not curate directions.

- alpha-D-glucose 6-phosphate(2-) ⇌ alpha-D-glucose 1-phosphate(2-) in the intracellular. alpha-D-Glucose 1-phosphate 1,6-phosphomutase (EC 5.4.2.10, 5.4.2.2, 5.4.2.5, 5.4.2.6, 5.4.2.8), encoded by SL1344_0680 or MetaCyc_GH9O_2836_MONOMER. KEGG R00959.
- H(+) + diphosphate(3-) + UDP-D-glucose(2-) ⇌ H(+) + UTP (3-) + alpha-D-glucose 1-phosphate(2-) in the intracellular. UTP:alpha-D-glucose-1-phosphate uridylyltransferase (EC 2.7.7.9), encoded by SL1344_1683 or SL1344_2075 or MetaCyc_GH9O_930_MONOMER or MetaCyc_GH9O_1487_MONOMER. KEGG R00289.
- alpha-D-galactose 1-phosphate(2-) + UDP-D-glucose(2-) ⇌ alpha-D-glucose 1-phosphate(2-) + UDP-alpha-D-galactose in the intracellular. UDP-glucose:alpha-D-galactose-1-phosphate uridylyltransferase (EC 2.7.7.12), encoded by SL1344_0752 or MetaCyc_GH9O_2743_MONOMER. KEGG R00955.
- UDP-D-glucose(2-) ⇌ UDP-alpha-D-galactose in the intracellular. UDP-glucose 4-epimerase (EC 5.1.3.2), encoded by SL1344_0753 or MetaCyc_GH9O_2742_MONOMER. KEGG R00291.
- H(+) + diphosphate(3-) + UDP-alpha-D-galactose ⇌ H(+) + UTP (3-) + alpha-D-galactose 1-phosphate(2-) in the intracellular. UTP:alpha-D-galactose-1-phosphate uridylyltransferase (EC 2.7.7.10), encoded by SL1344_0752 or MetaCyc_GH9O_2743_MONOMER. KEGG R00502.
- H(+) + alpha-D-galactose 1-phosphate(2-) + ADP ⇌ ATP + D-galactopyranose in the intracellular. ATP:D-galactose 1-phosphotransferase (EC 2.7.1.6), encoded by SL1344_0751. KEGG R01092.
- raffinose + D-galactopyranose ⇌ stachyose + H2O in the intracellular. R03634 (EC 3.2.1.22), encoded by SL1344_4235. KEGG R03634, R06152.
- melibiose + D-galactopyranose ⇌ manninotriose + H2O in the intracellular. R05549 (EC 3.2.1.22), encoded by SL1344_4235. KEGG R05549, R06096.
- H2O + raffinose ⇌ sucrose + D-galactopyranose in the intracellular. Raffinose galactohydrolase (EC 3.2.1.22), encoded by SL1344_4235. KEGG R01103, R06070.
- H2O + 3-beta-D-galactosyl-sn-glycerol ⇌ alditol + D-galactopyranose in the intracellular. Galactosylglycerol galactohydrolase (EC 3.2.1.22), encoded by SL1344_4235. KEGG R01104.
- H2O + Epimelibiose ⇌ D-mannopyranose + D-galactopyranose in the intracellular. Epimelibiose galactohydrolase (EC 3.2.1.22), encoded by SL1344_4235. KEGG R01329, R06142.
- H2O + 1-O-β-D-glucopyranosyl-D-mannitol ⇌ D-glucitol + D-galactopyranose in the intracellular. Melibiitol galactohydrolase (EC 3.2.1.22), encoded by SL1344_4235. KEGG R02926.
- H2O + alpha-D-galactosyl-(1->3)-1D-myo-inositol ⇌ myo-inositol + D-galactopyranose in the intracellular. 3-O-alpha-D-Galactosyl-1D-myo-inositol galactohydrolase (EC 3.2.1.22), encoded by SL1344_4235. KEGG R01194, R06093.
- melibiose + H2O ⇌ D-glucopyranose + D-galactopyranose in the intracellular. melibiose galactohydrolase (EC 3.2.1.20, 3.2.1.22), encoded by SL1344_4235. KEGG R01101, R06091.
- sucrose + H2O ⇌ beta-D-fructofuranose + D-glucopyranose in the intracellular. sucrose glucohydrolase (EC 3.2.1.10, 3.2.1.20, 3.2.1.26, 3.2.1.48), encoded by SL1344_0396 or SL1344_3965. KEGG R00801, R06087.
- 2 H(+) + D-tagatose 1,6-bisphosphate + UDP ⇌ UTP (3-) + D-tagatofuranose 6-phosphate(2-) in the intracellular. UTP:D-Tagatose 6-phosphate 1-phosphotransferase (EC 2.7.1.11), encoded by SL1344_1261 or SL1344_3227 or SL1344_4011. KEGG R03238.
- H(+) + NADH(2-) + D-tagatofuranose 6-phosphate(2-) ⇌ galactitol 1-phosphate + NAD(+) in the intracellular. Galactitol-1-phosphate:NAD oxidoreductase (EC 1.1.1.-, 1.1.1.251), encoded by SL1344_3234 or MetaCyc_GH9O_4061_MONOMER. KEGG R05571.
- 2 H(+) + galactitol 1-phosphate + Protein histidine ⇌ galactitol + Protein N(pi)-phospho-L-histidine in the intracellular. Protein-N(pai)-phosphohistidine:sugar N(pai)-phosphotransferase (EC 2.7.1.69), encoded by SL1344_1543 or SL1344_1544 or SL1344_1546 or SL1344_3231 or SL1344_3232 or SL1344_3233 or SL1344_3748 or SL1344_3749 or SL1344_3750. KEGG R05570.
- H(+) + D-tagatose 1,6-bisphosphate + ADP ⇌ ATP + D-tagatofuranose 6-phosphate(2-) in the intracellular. ATP:D-tagatose-6-phosphate 1-phosphotransferase (EC 2.7.1.11, 2.7.1.144, 2.7.1.145, 2.7.1.56), encoded by SL1344_1261 or SL1344_3227 or SL1344_4011 or MetaCyc_GH9O_2011_MONOMER. KEGG R03236.
- 2 H(+) + D-tagatose 1,6-bisphosphate + CDP ⇌ CTP(3-) + D-tagatofuranose 6-phosphate(2-) in the intracellular. CTP:D-Tagatose 6-phosphate 1-phosphotransferase (EC 2.7.1.11), encoded by SL1344_1261 or SL1344_3227 or SL1344_4011. KEGG R03237.
- 2 H(+) + D-tagatose 1,6-bisphosphate + IDP ⇌ ITP(3-) + D-tagatofuranose 6-phosphate(2-) in the intracellular. ITP:D-Tagatose 6-phosphate 1-phosphotransferase (EC 2.7.1.11), encoded by SL1344_1261 or SL1344_3227 or SL1344_4011. KEGG R03239.
- UDP-alpha-D-galactose ⇌ UDP-alpha-D-galactofuranose in the intracellular. UDP-D-galactopyranose furanomutase (EC 5.4.99.9), encoded by MetaCyc_GH9O_2810_MONOMER. KEGG R00505.
- H(+) + alpha-D-glucose 6-phosphate(2-) + ADP ⇌ ATP + alpha-D-glucose in the intracellular. ATP:alpha-D-glucose 6-phosphotransferase (EC 2.7.1.1, 2.7.1.2), encoded by SL1344_2371. KEGG R01786.
- H2O + alpha-D-glucose 6-phosphate(2-) ⇌ phosphate + alpha-D-glucose in the intracellular. alpha-D-Glucose 6-phosphate phosphohydrolase (EC 3.1.3.9), encoded by SL1344_2371. KEGG R01788.
- D-tagatose 1,6-bisphosphate ⇌ D-glyceraldehyde 3-phosphate + glycerone phosphate in the intracellular. D-tagatose 1,6-bisphosphate D-glyceraldehyde-3-phosphate-lyase (glycerone-phosphate-forming) (EC 4.1.2.40), encoded by SL1344_3226 or SL1344_3230 or MetaCyc_GH9O_4053_MONOMER. KEGG R01069.
- pyruvate + D-glyceraldehyde 3-phosphate ⇌ 6-phosphonato-2-dehydro-3-deoxy-D-galactate(3-) in the intracellular. 2-dehydro-3-deoxy-D-galactonate-6-phosphate D-glyceraldehyde-3-phosphate-lyase (pyruvate-forming) (EC 4.1.2.21), encoded by SL1344_3795 or MetaCyc_GH9O_4756_MONOMER. KEGG R01064.
- H(+) + ADP + 6-phosphonato-2-dehydro-3-deoxy-D-galactate(3-) ⇌ 2-dehydro-3-deoxy-D-galactonate + ATP in the intracellular. ATP:2-dehydro-3-deoxy-galactonokinase (EC 2.7.1.58), encoded by SL1344_3796 or MetaCyc_GH9O_4757_MONOMER. KEGG R03387.
- D-galactonate ⇌ 2-dehydro-3-deoxy-D-galactonate + H2O in the intracellular. D-Galactonate hydro-lyase (EC 4.2.1.6), encoded by SL1344_3794 or MetaCyc_GH9O_4755_MONOMER. KEGG R03033.
- H2O + N-acetyl-D-galactosamine 6-phosphate ⇌ acetate + D-galactosamine 6-phosphate in the intracellular. N-acetyl-D-galactosamine 6-phosphate amidohydrolase (EC 3.5.1.25), encoded by MetaCyc_GH9O_2856_MONOMER. KEGG R05168.